Valine, Leucine, and Isoleucine Metabolism in Klebsiella pneumoniae strain iKP_SP1188
Subsystem of iYL1228 strain model iKP_SP1188, a genome-scale metabolic model of Klebsiella pneumoniae strain iKP_SP1188. It holds 18 reactions and 19 genes.

reaction | equation | compartment | EC | gene rule | PMID
Acetolactate synthase | H+ + 2 Pyruvate => (S)-2-Acetolactate + CO2 | cytosol | 2.2.1.6 | (KPSP_03851 and KPSP_03850) or (KPSP_03873 and KPSP_03872) or (KPSP_02486 and KPSP_02487) | -
Ketol-acid reductoisomerase (2,3-dihydroxy-3-methylbutanoate) | (R)-2,3-Dihydroxy-3-methylbutanoate + NADP+ <=> (S)-2-Acetolactate + H+ + NADPH | cytosol | 1.1.1.383, 1.1.1.86 | KPSP_03878 | -
Dihydroxy-acid dehydratase (2,3-dihydroxy-3-methylbutanoate) | (R)-2,3-Dihydroxy-3-methylbutanoate => 3-Methyl-2-oxobutanoate + H2O | cytosol | 4.2.1.9 | KPSP_03875 | -
2-isopropylmalate synthase | 3-Methyl-2-oxobutanoate + Acetyl-CoA + H2O => 3-Carboxy-3-hydroxy-4-methylpentanoate + CoA + H+ | cytosol | 2.3.3.13 | KPSP_02484 | -
2-isopropylmalate hydratase | 2-Isopropylmaleate + H2O <=> 3-Carboxy-3-hydroxy-4-methylpentanoate | cytosol | 4.2.1.33 | KPSP_02482 and KPSP_02481 | -
Valine transaminase | 2-Oxoglutarate + L-Valine <=> 3-Methyl-2-oxobutanoate + L-Glutamate | cytosol | 2.6.1.42, 2.6.1.6 | KPSP_03874 | -
Isoleucine transaminase | 2-Oxoglutarate + L-Isoleucine <=> (S)-3-Methyl-2-oxopentanoate + L-Glutamate | cytosol | 2.6.1.42 | KPSP_03874 | -
Leucine transaminase (irreversible) | 4-Methyl-2-oxopentanoate + L-Glutamate => 2-Oxoglutarate + L-Leucine | cytosol | 2.6.1.42, 2.6.1.6, 2.6.1.67 | KPSP_02834 or KPSP_03874 | -
3-isopropylmalate dehydrogenase | 3-Carboxy-2-hydroxy-4-methylpentanoate + NAD+ => 3-Carboxy-4-methyl-2-oxopentanoate + H+ + NADH | cytosol | 1.1.1.85 | KPSP_02483 | -
2-Oxo-4-methyl-3-carboxypentanoate decarboxylation | 3-Carboxy-4-methyl-2-oxopentanoate + H+ => 4-Methyl-2-oxopentanoate + CO2 | cytosol | 1.1.1.85 | KPSP_02483 | -
3-isopropylmalate dehydratase | 3-Carboxy-2-hydroxy-4-methylpentanoate <=> 2-Isopropylmaleate + H2O | cytosol | 4.2.1.33 | KPSP_02482 and KPSP_02481 | -
L-threonine deaminase | L-Threonine => 2-Oxobutanoate + Ammonium | cytosol | 4.3.1.19 | KPSP_02037 or KPSP_03203 or KPSP_03876 or KPSP_02073 | -
2-aceto-2-hydroxybutanoate synthase | 2-Oxobutanoate + H+ + Pyruvate => (S)-2-Aceto-2-hydroxybutanoate + CO2 | cytosol | 2.2.1.6 | (KPSP_02486 and KPSP_02487) or (KPSP_03851 and KPSP_03850) | -
Ketol-acid reductoisomerase (2-Acetolactate) | (S)-2-Aceto-2-hydroxybutanoate + H+ + NADPH <=> (R)-2,3-Dihydroxy-3-methylpentanoate + NADP+ | cytosol | 1.1.1.86 | KPSP_03878 | -
Dihydroxy-acid dehydratase (2,3-dihydroxy-3-methylpentanoate) | (R)-2,3-Dihydroxy-3-methylpentanoate => (S)-3-Methyl-2-oxopentanoate + H2O | cytosol | 4.2.1.9 | KPSP_03875 | -
Isoleucine biosynthesi step i | 2-Oxobutanoate + Hydroxy ethyl Thiamin diphosphate => (S)-2-Aceto-2-hydroxybutanoate + Thiamine diphosphate | cytosol | - | (KPSP_03872 and KPSP_03873) or (KPSP_02486 and KPSP_02487) or (KPSP_03851 and KPSP_03850) | -
Acetolactate synthase | H+ + Pyruvate + Thiamine diphosphate => CO2 + Hydroxy ethyl Thiamin diphosphate | cytosol | 2.2.1.6 | - | -
Tartronate semialdehyde reductase | 2-Hydroxy-3-oxopropanoate + H+ + NADH <=> (R)-Glycerate + NAD+ | cytosol | 1.1.1, 1.1.1.60 | KPSP_02354 | -

Genes: KPSP_02486, KPSP_02487, KPSP_03851, KPSP_03850, KPSP_03873, KPSP_03872, KPSP_03875, KPSP_03874, KPSP_02483, KPSP_02482, KPSP_02481, KPSP_02484, KPSP_03878, KPSP_02834, KPSP_02037, KPSP_03203, KPSP_03876, KPSP_02073, KPSP_02354